fatty acid beta-oxidation II (peroxisome) in Sphingobacterium thalpophilum
Subsystem of 259.5 (emmamglass/ProbioticsAndWomensHealth), a genome-scale metabolic model of Sphingobacterium thalpophilum. It holds 3 reactions and 6 genes.
The model file names no subsystems; reactions are grouped by the subsystem or pathway that their identifiers have in BiGG, VMH, KEGG or MetaCyc, so a group may be only a fragment of its pathway.
The model names genes by KEGG entries, such as fnu:FN1424. These are probably homologs, not this organism's own genes.

reaction | equation | compartment | EC | gene rule | PMID
rxn35693_c: Acyl-Coa Oxidase | Hexanoyl-CoA + O2 => H2O2 + (2E)-Hexenoyl-CoA | cytosol | 1.3.3.6 | fnu:FN1424 or stha:NCTC11429_03244 or eat:EAT1b_0815 or gaa:HX109_08920 or stha:NCTC11429_04832 or gwc:GWCH70_3341 | -
rxn35692_c: Acyl-Coa Oxidase | Myristoyl-CoA + O2 => H2O2 + (2E)-Tetradecenoyl-CoA | cytosol | 1.3.3.6 | stha:NCTC11429_03244 or stha:NCTC11429_04832 | -
rxn35691_c: Acyl-Coa Oxidase | O2 + Palmitoyl-CoA => H2O2 + (2E)-Hexadecenoyl-CoA | cytosol | 1.3.3.6 | stha:NCTC11429_03244 or stha:NCTC11429_04832 | -